1,2-propanediol biosynthesis from lactate (engineered) in an organism or community that the file does not name
Subsystem of filtered-Reactions.tbl (DriesClose/Validation-PaRMMoSaHN), a genome-scale metabolic model of an organism or community that the file does not name. It holds 3 reactions and 6 genes.

- NADP + 1,2-Propanediol <-> H+ + NADPH + L-Lactaldehyde in the cytosol. Propane-1,2-diol:NADP+ oxidoreductase (EC 1.1.1.55), encoded by EABAIN_09850.
- NADP + (2S)-propane-1,2-diol <-> H+ + NADPH + L-Lactaldehyde in the cytosol. Propane-1,2-diol:NAD+ 1-oxidoreductase (EC 1.1.1.21, 1.1.1.139), encoded by EABAIN_01540 or EABAIN_01890 or EABAIN_06590 or EABAIN_09850 or EABAIN_10490.
- NAD + CoA + Propanal <-> H+ + NADH + Propionyl-CoA in the cytosol. propanal:NAD+ oxidoreductase (CoA-acylating) (EC 1.2.1.87), encoded by EABAIN_11850.